One subsystem of 1953132.0 (lanl/friendlyNets), a genome-scale metabolic model of Armatimonadetes bacterium UBA5352: 3 reactions and 4 genes.
The model file names no subsystems; reactions are grouped by the subsystem or pathway that their identifiers have in BiGG, VMH, KEGG or MetaCyc, so a group may be only a fragment of its pathway.

reaction | equation | compartment | EC | gene rule | PMID
(R,R)-tartrate hydro-lyase (oxaloacetate-forming) | Tartrate → H2O + Oxaloacetate | cytosol | 4.2.1.32 | MCX8052669.1 or MCX8052668.1 | -
hydroxypyruvate aldose-ketose-isomerase | Hydroxypyruvate ⇌ Tartronate semialdehyde | cytosol | 5.3.1.22 | MCX8053065.1 | -
Formate:NAD+ oxidoreductase | NAD + Formate → NADH + CO2 | cytosol | 1.17.1.9, 1.2.1.2 | MCX8052791.1 | -

Subsystem: Glyoxylate and dicarboxylate metabolism